Carbon metabolism - Pterocles gutturalis (yellow-throated sandgrouse)
KEGG pathway pguu01200
Organism: Pterocles gutturalis (yellow-throated sandgrouse) (Eukaryotes > Animals > Birds > other Neoaves)
Projected from a reference pathway through KEGG orthologs, so not all of it need apply to this organism.
Class: Pathway map

Glycolysis (Embden-Meyerhof pathway), glucose => pyruvate (module M00001, complete in this genome)
(1) alpha-D-Glucose => alpha-D-Glucose 6-phosphate. ATP + alpha-D-Glucose <=> ADP + alpha-D-Glucose 6-phosphate (R01786, EC 2.7.1.1). Catalysed by hexokinase: 104467197, HKDC1 (104467602), 104470468. Alternatively: alpha-D-Glucose + ADP <=> alpha-D-Glucose 6-phosphate + AMP (R09085, EC 2.7.1.147). Catalysed by ADP-dependent glucokinase: ADPGK (104470347).
(2) alpha-D-Glucose 6-phosphate <=> D-Fructose 6-phosphate (R13199, EC 5.3.1.9). Catalysed by glucose-6-phosphate isomerase: GPI (104458464).
(3) D-Fructose 6-phosphate => D-Fructose 1,6-bisphosphate. ATP + D-Fructose 6-phosphate <=> ADP + D-Fructose 1,6-bisphosphate (R00756, EC 2.7.1.11). Catalysed by 6-phosphofructokinase 1: PFKP (104472069).
(4) D-Fructose 1,6-bisphosphate <=> Glycerone phosphate + D-Glyceraldehyde 3-phosphate (R01068, EC 4.1.2.13). Catalysed by fructose-bisphosphate aldolase, class I: 104463413.
(5) Glycerone phosphate <=> D-Glyceraldehyde 3-phosphate. D-Glyceraldehyde 3-phosphate <=> Glycerone phosphate (R01015, EC 5.3.1.1). Catalysed by triosephosphate isomerase (TIM): TPI1 (104459390).
(6) D-Glyceraldehyde 3-phosphate <=> 3-Phospho-D-glyceroyl phosphate. D-Glyceraldehyde 3-phosphate + Orthophosphate + NAD+ <=> 3-Phospho-D-glyceroyl phosphate + NADH + H+ (R01061, EC 1.2.1.12). Catalysed by glyceraldehyde 3-phosphate dehydrogenase (phosphorylating): GAPDH (104461071).
(7) 3-Phospho-D-glyceroyl phosphate <=> 3-Phospho-D-glycerate. ATP + 3-Phospho-D-glycerate <=> ADP + 3-Phospho-D-glyceroyl phosphate (R01512, EC 2.7.2.3). Catalysed by phosphoglycerate kinase: PGK1 (104465728).
(8) 3-Phospho-D-glycerate <=> 2-Phospho-D-glycerate. 2-Phospho-D-glycerate <=> 3-Phospho-D-glycerate (R01518, EC 5.4.2.11). Catalysed by 2,3-bisphosphoglycerate-dependent phosphoglycerate mutase: 104469862.
(9) 2-Phospho-D-glycerate <=> Phosphoenolpyruvate. 2-Phospho-D-glycerate <=> Phosphoenolpyruvate + H2O (R00658, EC 4.2.1.11). Catalysed by enolase 1/2/3: ENO2 (104459380), ENO1 (104470500); enolase 4: ENO4 (104461379).
(10) Phosphoenolpyruvate => Pyruvate. ATP + Pyruvate <=> ADP + Phosphoenolpyruvate (R00200, EC 2.7.1.40). Catalysed by pyruvate kinase: PKM (104459234).

Pentose phosphate pathway (Pentose phosphate cycle) (module M00004, complete in this genome)
(1) beta-D-Glucose 6-phosphate => D-Glucono-1,5-lactone 6-phosphate. beta-D-Glucose 6-phosphate + NADP+ <=> D-Glucono-1,5-lactone 6-phosphate + NADPH + H+ (R02736, EC 1.1.1.363, 1.1.1.49). Catalysed by hexose-6-phosphate dehydrogenase: 104472356.
(2) D-Glucono-1,5-lactone 6-phosphate => 6-Phospho-D-gluconate. D-Glucono-1,5-lactone 6-phosphate + H2O <=> 6-Phospho-D-gluconate (R02035, EC 3.1.1.31). Catalysed by hexose-6-phosphate dehydrogenase: 104472356.
(3) 6-Phospho-D-gluconate => D-Ribulose 5-phosphate. 6-Phospho-D-gluconate + NADP+ <=> D-Ribulose 5-phosphate + CO2 + NADPH + H+ (R01528, EC 1.1.1.44). Catalysed by 6-phosphogluconate dehydrogenase: PGD (104463821). Alternatively: 6-Phospho-D-gluconate + NAD+ <=> D-Ribulose 5-phosphate + CO2 + NADH + H+ (R10221, EC 1.1.1.343). Catalysed by 6-phosphogluconate dehydrogenase: PGD.
(4) D-Ribulose 5-phosphate <=> D-Xylulose 5-phosphate (R01529, EC 5.1.3.1). Catalysed by ribulose-phosphate 3-epimerase: RPE (104460191).
(5) From the product of step 3: D-Ribulose 5-phosphate <=> D-Ribose 5-phosphate. D-Ribose 5-phosphate <=> D-Ribulose 5-phosphate (R01056, EC 5.3.1.6). Catalysed by ribose 5-phosphate isomerase A: RPIA (104466121).
(6) D-Ribose 5-phosphate + D-Xylulose 5-phosphate <=> Sedoheptulose 7-phosphate + D-Glyceraldehyde 3-phosphate. Sedoheptulose 7-phosphate + D-Glyceraldehyde 3-phosphate <=> D-Ribose 5-phosphate + D-Xylulose 5-phosphate (R01641, EC 2.2.1.1). Catalysed by transketolase: 104464413.
(7) Sedoheptulose 7-phosphate + D-Glyceraldehyde 3-phosphate <=> D-Erythrose 4-phosphate + D-Fructose 6-phosphate (R08575, EC 2.2.1.2). Catalysed by transaldolase: TALDO1 (104462770).
(8) D-Erythrose 4-phosphate + D-Xylulose 5-phosphate <=> D-Fructose 6-phosphate + D-Glyceraldehyde 3-phosphate. D-Fructose 6-phosphate + D-Glyceraldehyde 3-phosphate <=> D-Erythrose 4-phosphate + D-Xylulose 5-phosphate (R01067, EC 2.2.1.1). Catalysed by transketolase: 104464413.
(9) D-Fructose 6-phosphate <=> alpha-D-Glucose 6-phosphate. Reaction R13199 (GPI), as in step 2 of module M00001.
(10) alpha-D-Glucose 6-phosphate <=> beta-D-Glucose 6-phosphate (R02739, EC 5.3.1.9). Catalysed by glucose-6-phosphate isomerase: GPI.

Citrate cycle, second carbon oxidation, 2-oxoglutarate => oxaloacetate (module M00011, complete in this genome)
(1) 2-Oxoglutarate + Enzyme N6-(lipoyl)lysine => [Dihydrolipoyllysine-residue succinyltransferase] S-succinyldihydrolipoyllysine. 2-Oxoglutarate + Thiamin diphosphate <=> 3-Carboxy-1-hydroxypropyl-ThPP + CO2 (R00621, EC 1.2.4.2). Catalysed by 2-oxoglutarate dehydrogenase E1 component: 104457695, 104470230. Then: 3-Carboxy-1-hydroxypropyl-ThPP + Enzyme N6-(lipoyl)lysine <=> [Dihydrolipoyllysine-residue succinyltransferase] S-succinyldihydrolipoyllysine + Thiamin diphosphate (R03316, EC 1.2.4.2). Catalysed by 2-oxoglutarate dehydrogenase E1 component: 104457695, 104470230. Alternatively: 2-Oxoglutarate + Enzyme N6-(lipoyl)lysine <=> [Dihydrolipoyllysine-residue succinyltransferase] S-succinyldihydrolipoyllysine + CO2 (R01700, EC 1.2.4.2). Catalysed by 2-oxoglutarate dehydrogenase E1 component: 104457695, 104470230.
(2) [Dihydrolipoyllysine-residue succinyltransferase] S-succinyldihydrolipoyllysine => Succinyl-CoA + Enzyme N6-(dihydrolipoyl)lysine. Succinyl-CoA + Enzyme N6-(dihydrolipoyl)lysine <=> CoA + [Dihydrolipoyllysine-residue succinyltransferase] S-succinyldihydrolipoyllysine (R02570, EC 2.3.1.61). Catalysed by 2-oxoglutarate dehydrogenase E2 component (dihydrolipoamide succinyltransferase): DLST (104463116).
(3) Enzyme N6-(dihydrolipoyl)lysine => Enzyme N6-(lipoyl)lysine. Enzyme N6-(dihydrolipoyl)lysine + NAD+ <=> Enzyme N6-(lipoyl)lysine + NADH + H+ (R07618, EC 1.8.1.4). Catalysed by dihydrolipoyl dehydrogenase: DLD (104461269).
(4) Succinyl-CoA <=> Succinate. GTP + Succinate + CoA <=> GDP + Orthophosphate + Succinyl-CoA (R00432, EC 6.2.1.4). Catalysed by succinyl-CoA synthetase alpha subunit: 104466095; succinyl-CoA synthetase beta subunit: SUCLG2 (104466948), SUCLA2 (104470335). Alternatively: ITP + Succinate + CoA <=> IDP + Orthophosphate + Succinyl-CoA (R00727, EC 6.2.1.4). Catalysed by succinyl-CoA synthetase alpha subunit: 104466095; succinyl-CoA synthetase beta subunit: SUCLG2, SUCLA2.
(5) Succinate <=> Fumarate. Quinone + Succinate <=> Hydroquinone + Fumarate (R02164, EC 1.3.5.1). Catalysed by succinate dehydrogenase (ubiquinone) flavoprotein subunit: SDHA (104458422); succinate dehydrogenase (ubiquinone) iron-sulfur subunit: SDHB (104459354); succinate dehydrogenase (ubiquinone) cytochrome b560 subunit: SDHC (104463700); succinate dehydrogenase (ubiquinone) membrane anchor subunit: SDHD (104457758).
(6) Fumarate <=> (S)-Malate. (S)-Malate <=> Fumarate + H2O (R01082, EC 4.2.1.2). Catalysed by fumarate hydratase, class II: FH (104459003).
(7) (S)-Malate <=> Oxaloacetate. (S)-Malate + NAD+ <=> Oxaloacetate + NADH + H+ (R00342, EC 1.1.1.37). Catalysed by malate dehydrogenase: MDH1 (104458997); malate dehydrogenase: MDH2 (104466107).

Reductive pentose phosphate cycle (Calvin cycle) (module M00165, partly present)
(1) CO2 + D-Ribulose 1,5-bisphosphate => 3-Phospho-D-glycerate. Reaction R00024. No gene is listed for this step.
(2) 3-Phospho-D-glycerate <=> 3-Phospho-D-glyceroyl phosphate. Reaction R01512 (PGK1), as in step 7 of module M00001.
(3) 3-Phospho-D-glyceroyl phosphate <=> D-Glyceraldehyde 3-phosphate. Reaction R01061 (GAPDH), as in step 6 of module M00001.
(4) D-Glyceraldehyde 3-phosphate <=> Glycerone phosphate. Reaction R01015 (TPI1), as in step 5 of module M00001.
(5) D-Glyceraldehyde 3-phosphate + Glycerone phosphate <=> D-Fructose 1,6-bisphosphate. Reaction R01068 (104463413), as in step 4 of module M00001.
(6) D-Fructose 1,6-bisphosphate => D-Fructose 6-phosphate. D-Fructose 1,6-bisphosphate + H2O <=> D-Fructose 6-phosphate + Orthophosphate (R00762, EC 3.1.3.11). Catalysed by fructose-1,6-bisphosphatase I: 104462079, 104464592.
(7) D-Fructose 6-phosphate + D-Glyceraldehyde 3-phosphate <=> D-Erythrose 4-phosphate + D-Xylulose 5-phosphate. Reaction R01067 (104464413), as in step 8 of module M00004.
(8) D-Erythrose 4-phosphate + Glycerone phosphate => Sedoheptulose 1,7-bisphosphate. Sedoheptulose 1,7-bisphosphate <=> Glycerone phosphate + D-Erythrose 4-phosphate (R01829, EC 4.1.2.13). Catalysed by fructose-bisphosphate aldolase, class I: 104463413.
(9) From the product of step 7: D-Erythrose 4-phosphate + D-Fructose 6-phosphate <=> Sedoheptulose 7-phosphate + D-Glyceraldehyde 3-phosphate. Reaction R08575 (TALDO1), as in step 7 of module M00004.
(10) From the product of step 8: Sedoheptulose 1,7-bisphosphate => Sedoheptulose 7-phosphate. Reaction R01845. No gene is listed for this step.
(11) Sedoheptulose 7-phosphate + D-Glyceraldehyde 3-phosphate <=> D-Ribose 5-phosphate + D-Xylulose 5-phosphate. Reaction R01641 (104464413), as in step 6 of module M00004.
(12) D-Ribose 5-phosphate <=> D-Ribulose 5-phosphate. Reaction R01056 (RPIA), as in step 5 of module M00004.
(13) From the product of step 11: D-Xylulose 5-phosphate <=> D-Ribulose 5-phosphate. Reaction R01529 (RPE), as in step 4 of module M00004.
(14) D-Ribulose 5-phosphate => D-Ribulose 1,5-bisphosphate. Reaction R01523. No gene is listed for this step.

Citrate cycle (TCA cycle, Krebs cycle) (module M00009, partly present)
(1) Acetyl-CoA + Oxaloacetate <=> Citrate. Reaction R00351. No gene is listed for this step.
(2) Citrate => Isocitrate. Citrate <=> cis-Aconitate + H2O (R01325, EC 4.2.1.3). Catalysed by aconitate hydratase: ACO1 (104458195), ACO2 (104469082). Then: Isocitrate <=> cis-Aconitate + H2O (R01900, EC 4.2.1.3). Catalysed by aconitate hydratase: ACO1, ACO2. Alternatively: Citrate <=> Isocitrate (R01324, EC 4.2.1.3). Catalysed by aconitate hydratase: ACO1, ACO2.
(3) Isocitrate => 2-Oxoglutarate. Isocitrate + NADP+ <=> Oxalosuccinate + NADPH + H+ (R01899, EC 1.1.1.42). Catalysed by isocitrate dehydrogenase: IDH1 (104469717). Then: Oxalosuccinate <=> 2-Oxoglutarate + CO2 (R00268, EC 1.1.1.42). Catalysed by isocitrate dehydrogenase: IDH1. Alternatively: Isocitrate + NADP+ <=> 2-Oxoglutarate + CO2 + NADPH + H+ (R00267, EC 1.1.1.42). Catalysed by isocitrate dehydrogenase: IDH1. Alternatively: Isocitrate + NAD+ <=> 2-Oxoglutarate + CO2 + NADH + H+ (R00709, EC 1.1.1.41). Catalysed by isocitrate dehydrogenase (NAD+): IDH3A (104458595), IDH3B (104463890).
(4) 2-Oxoglutarate + Enzyme N6-(lipoyl)lysine => [Dihydrolipoyllysine-residue succinyltransferase] S-succinyldihydrolipoyllysine. Reaction R00621 (104457695, 104470230), as in step 1 of module M00011. Then: Reaction R03316 (104457695, 104470230), as in step 1 of module M00011. Alternatively: Reaction R01700 (104457695, 104470230), as in step 1 of module M00011.
(5) [Dihydrolipoyllysine-residue succinyltransferase] S-succinyldihydrolipoyllysine => Succinyl-CoA + Enzyme N6-(dihydrolipoyl)lysine. Reaction R02570 (DLST), as in step 2 of module M00011.
(6) Enzyme N6-(dihydrolipoyl)lysine => Enzyme N6-(lipoyl)lysine. Reaction R07618 (DLD), as in step 3 of module M00011.
(7) Succinyl-CoA <=> Succinate. Reaction R00432 (104466095, SUCLG2, SUCLA2), as in step 4 of module M00011. Alternatively: Reaction R00727 (104466095, SUCLG2, SUCLA2), as in step 4 of module M00011.
(8) Succinate <=> Fumarate. Reaction R02164 (SDHA, SDHB, SDHC, SDHD), as in step 5 of module M00011.
(9) Fumarate <=> (S)-Malate. Reaction R01082 (FH), as in step 6 of module M00011.
(10) (S)-Malate <=> Oxaloacetate. Reaction R00342 (MDH1, MDH2), as in step 7 of module M00011.

Photorespiration (module M00532, partly present)
(1) D-Ribulose 1,5-bisphosphate => 2-Phosphoglycolate + 3-Phospho-D-glycerate. Reaction R03140. No gene is listed for this step.
(2) 2-Phosphoglycolate => Glycolate. Reaction R01334. No gene is listed for this step.
(3) Glycolate + Oxygen <=> Glyoxylate + Hydrogen peroxide (R00475, EC 1.1.3.15). Catalysed by (S)-2-hydroxy-acid oxidase: HAO2 (104466250), HAO1 (104468008).
(4) Hydrogen peroxide => Oxygen. 2 Hydrogen peroxide <=> Oxygen + 2 H2O (R00009, EC 1.11.1.6). Catalysed by catalase: CAT (104463038).
(5) From the product of step 3: Glyoxylate + L-Glutamate => 2-Oxoglutarate + Glycine. Glycine + 2-Oxoglutarate <=> Glyoxylate + L-Glutamate (R00372, EC 2.6.1.44). Catalysed by alanine-glyoxylate transaminase / (R)-3-amino-2-methylpropionate-pyruvate transaminase: AGXT2 (104457847); alanine-glyoxylate transaminase / serine-glyoxylate transaminase / serine-pyruvate transaminase: AGXT (104461531).
  Alternative to step 5: Glyoxylate => Glycine. L-Alanine + Glyoxylate <=> Pyruvate + Glycine (R00369, EC 2.6.1.44). Catalysed by alanine-glyoxylate transaminase / (R)-3-amino-2-methylpropionate-pyruvate transaminase: AGXT2; alanine-glyoxylate transaminase / serine-glyoxylate transaminase / serine-pyruvate transaminase: AGXT.
(6) Glycine => L-Serine. 5,10-Methylenetetrahydrofolate + Glycine + H2O <=> Tetrahydrofolate + L-Serine (R00945, EC 2.1.2.1). Catalysed by glycine hydroxymethyltransferase: SHMT1 (104462691).
(7) L-Serine + Glyoxylate <=> Hydroxypyruvate + Glycine (R00588, EC 2.6.1.45). Catalysed by alanine-glyoxylate transaminase / serine-glyoxylate transaminase / serine-pyruvate transaminase: AGXT.
(8) Hydroxypyruvate => D-Glycerate. Reaction R01388 or R01392. No gene is listed for this step.
(9) D-Glycerate => 3-Phospho-D-glycerate. Reaction R01514. No gene is listed for this step.
(10) From the product of step 7: Glycine => Ammonia. Glycine + Tetrahydrofolate + NAD+ <=> 5,10-Methylenetetrahydrofolate + Ammonia + CO2 + NADH + H+ (R01221, EC 1.4.1.27). Catalysed by glycine cleavage system P protein (glycine dehydrogenase): 104462151; dihydrolipoyl dehydrogenase: DLD; glycine cleavage system H protein: GCSH (104464462).

Malonate semialdehyde pathway, propanoyl-CoA => acetyl-CoA (module M00013, partly present)
(1) Propanoyl-CoA => Propenoyl-CoA. Electron-transferring flavoprotein + Propanoyl-CoA <=> Reduced electron-transferring flavoprotein + Propenoyl-CoA (R04432, EC 1.3.8.1). Catalysed by butyryl-CoA dehydrogenase: ACADS (104463416). Alternatively: Propanoyl-CoA + Oxygen <=> Propenoyl-CoA + Hydrogen peroxide (R12356, EC 1.3.3.6). Catalysed by acyl-CoA oxidase: 104462271, ACOX3 (104463828).
(2) Propenoyl-CoA => 3-Hydroxypropionyl-CoA. Reaction R03045. No gene is listed for this step.
(3) 3-Hydroxypropionyl-CoA => 3-Hydroxypropanoate. 3-Hydroxypropanoate + CoA <=> 3-Hydroxypropionyl-CoA + H2O (R03158, EC 3.1.2.4). Catalysed by 3-hydroxyisobutyryl-CoA hydrolase: HIBCH (104461719).
(4) 3-Hydroxypropanoate => 3-Oxopropanoate. Reaction R01608. No gene is listed for this step.
(5) 3-Oxopropanoate => Acetyl-CoA. 3-Oxopropanoate + CoA + NAD+ <=> Acetyl-CoA + CO2 + NADH + H+ (R00705, EC 1.2.1.18, 1.2.1.27). Catalysed by malonate-semialdehyde dehydrogenase (acetylating) / methylmalonate-semialdehyde dehydrogenase: ALDH6A1 (104460064). Alternatively: 3-Oxopropanoate + CoA + NADP+ <=> Acetyl-CoA + CO2 + NADPH + H+ (R00706, EC 1.2.1.18). Catalysed by malonate-semialdehyde dehydrogenase (acetylating) / methylmalonate-semialdehyde dehydrogenase: ALDH6A1.

C4-dicarboxylic acid cycle, NAD - malic enzyme type (module M00171, partly present)
(1) Phosphoenolpyruvate => Oxaloacetate. Reaction R00345. No gene is listed for this step.
(2) Oxaloacetate <=> L-Aspartate. L-Aspartate + 2-Oxoglutarate <=> Oxaloacetate + L-Glutamate (R00355, EC 2.6.1.1). Catalysed by aspartate aminotransferase, cytoplasmic: GOT1 (104468564); aspartate aminotransferase, mitochondrial: GOT2 (104458843).
(3) L-Aspartate <=> Oxaloacetate. Reaction R00355 (GOT1, GOT2), as in step 2 of module M00171.
(4) Oxaloacetate <=> (S)-Malate. Reaction R00342 (MDH1, MDH2), as in step 7 of module M00011.
(5) (S)-Malate <=> Pyruvate. (S)-Malate + NAD+ <=> Pyruvate + CO2 + NADH + H+ (R00214, EC 1.1.1.38). Catalysed by malate dehydrogenase (oxaloacetate-decarboxylating): ME2 (104466864).
(6) Pyruvate <=> L-Alanine. L-Alanine + 2-Oxoglutarate <=> Pyruvate + L-Glutamate (R00258, EC 2.6.1.2). Catalysed by alanine transaminase: GPT2 (104459012).
(7) L-Alanine <=> Pyruvate. Reaction R00258 (GPT2), as in step 6 of module M00171.
(8) Pyruvate => Phosphoenolpyruvate. Reaction R00206. No gene is listed for this step.

Propanoyl-CoA metabolism, propanoyl-CoA => succinyl-CoA (module M00741, partly present)
(1) Propanoyl-CoA => (S)-Methylmalonyl-CoA. ATP + Propanoyl-CoA + HCO3- <=> ADP + Orthophosphate + (S)-Methylmalonyl-CoA (R01859, EC 6.4.1.3). Catalysed by propionyl-CoA carboxylase beta subunit: PCCB (104472349).
(2) (S)-Methylmalonyl-CoA => (R)-Methylmalonyl-CoA. (R)-Methylmalonyl-CoA <=> (S)-Methylmalonyl-CoA (R02765, EC 5.1.99.1). Catalysed by methylmalonyl-CoA/ethylmalonyl-CoA epimerase: MCEE (104460697).
(3) (R)-Methylmalonyl-CoA <=> Succinyl-CoA (R00833, EC 5.4.99.2). Catalysed by methylmalonyl-CoA mutase: MMUT (104468225).

Glycine cleavage system (module M00621, partly present)
(1) Glycine + Lipoylprotein <=> [Protein]-S8-aminomethyldihydrolipoyllysine + CO2 (R03425, EC 1.4.4.2). Catalysed by glycine cleavage system P protein (glycine dehydrogenase): 104462151.
(2) [Protein]-S8-aminomethyldihydrolipoyllysine + Tetrahydrofolate => Dihydrolipoylprotein + 5,10-Methylenetetrahydrofolate + Ammonia. Reaction R04125. No gene is listed for this step.
(3) Dihydrolipoylprotein => Lipoylprotein. Dihydrolipoylprotein + NAD+ <=> Lipoylprotein + NADH + H+ (R03815, EC 1.8.1.4). Catalysed by dihydrolipoyl dehydrogenase: DLD.
(4) From the substrate of step 2: Glycine + Tetrahydrofolate => Ammonia + 5,10-Methylenetetrahydrofolate. Reaction R01221 (104462151, DLD, GCSH), as in step 10 of module M00532.

Serine biosynthesis, glycerate-3P => serine (module M00020, partly present)
(1) 3-Phospho-D-glycerate => 3-Phosphonooxypyruvate. Reaction R01513. No gene is listed for this step.
(2) 3-Phosphonooxypyruvate => O-Phospho-L-serine. O-Phospho-L-serine + 2-Oxoglutarate <=> 3-Phosphonooxypyruvate + L-Glutamate (R04173, EC 2.6.1.52). Catalysed by phosphoserine aminotransferase: PSAT1 (104459589).
(3) O-Phospho-L-serine => L-Serine. O-Phospho-L-serine + H2O <=> L-Serine + Orthophosphate (R00582, EC 3.1.3.3). Catalysed by phosphoserine phosphatase: PSPH (104460238).

Further reactions
  Acetoacetyl-CoA <=> Acetyl-CoA. 2 Acetyl-CoA <=> CoA + Acetoacetyl-CoA (R00238, EC 2.3.1.9). Catalysed by acetyl-CoA C-acetyltransferase: ACAT2 (104458459), ACAT1 (104465191).
  (2S)-Ethylmalonyl-CoA <=> (2R)-Ethylmalonyl-CoA (R09979, EC 5.1.99.1). Catalysed by methylmalonyl-CoA/ethylmalonyl-CoA epimerase: MCEE.
  D-Glycerate => 2-Phospho-D-glycerate. D-Glycerate + ATP <=> 2-Phospho-D-glycerate + ADP (R08572, EC 2.7.1.165). Catalysed by glycerate 2-kinase: GLYCTK (104465137).
  Acetate => Acetyl-CoA. ATP + Acetate + CoA <=> AMP + Diphosphate + Acetyl-CoA (R00235, EC 6.2.1.1). Catalysed by acetyl-CoA synthetase: ACSS1 (104458873), 104463152, ACSS2 (104466675).
  (S)-Malate <=> Pyruvate + CO2. (S)-Malate + NADP+ <=> Pyruvate + CO2 + NADPH + H+ (R00216, EC 1.1.1.40). Catalysed by malate dehydrogenase (oxaloacetate-decarboxylating)(NADP+): ME1 (104458745), ME3 (104464276).
  D-Ribose 5-phosphate <=> 5-Phospho-alpha-D-ribose 1-diphosphate. ATP + D-Ribose 5-phosphate <=> AMP + 5-Phospho-alpha-D-ribose 1-diphosphate (R01049, EC 2.7.6.1). Catalysed by ribose-phosphate pyrophosphokinase: 104459758, 104460188.
  2-Oxoglutarate <=> L-Glutamate. L-Glutamate + NADP+ + H2O <=> 2-Oxoglutarate + Ammonia + NADPH + H+ (R00248, EC 1.4.1.3). Catalysed by glutamate dehydrogenase (NAD(P)+): 104467221.
  Pyruvate => Acetyl-CoA. Pyruvate + CoA + NAD+ <=> Acetyl-CoA + CO2 + NADH + H+ (R00209, EC 1.2.1.104). Catalysed by pyruvate dehydrogenase E1 component subunit alpha: PDHA1 (104459228); pyruvate dehydrogenase E1 component subunit beta: PDHB (104463551); dihydrolipoyl dehydrogenase: DLD; pyruvate dehydrogenase E2 component (dihydrolipoyllysine-residue acetyltransferase): DLAT (104463724).
  Butanoyl-CoA => Crotonoyl-CoA. Butanoyl-CoA + FAD <=> FADH2 + Crotonoyl-CoA (R01175, EC 1.3.3.6, 1.3.8.1). Catalysed by acyl-CoA oxidase: 104462271, ACOX3; butyryl-CoA dehydrogenase: ACADS.
  2-Oxoglutarate => Succinyl-CoA. 2-Oxoglutarate + CoA + NAD+ <=> Succinyl-CoA + CO2 + NADH + H+ (R08549, EC 1.2.1.105). Catalysed by 2-oxoglutarate dehydrogenase E1 component: 104457695, 104470230; dihydrolipoyl dehydrogenase: DLD; 2-oxoglutarate dehydrogenase E2 component (dihydrolipoamide succinyltransferase): DLST.
  alpha-D-Glucose 6-phosphate <=> beta-D-Fructose 6-phosphate (R02740, EC 5.3.1.9). Catalysed by glucose-6-phosphate isomerase: GPI.
  L-Serine => Ammonia + Pyruvate. L-Serine <=> Pyruvate + Ammonia (R00220, EC 4.3.1.19). Catalysed by threonine dehydratase: 104459819.
  Ammonia => Carbamoyl phosphate. 2 ATP + Ammonia + CO2 + H2O <=> 2 ADP + Orthophosphate + Carbamoyl phosphate (R00149, EC 6.3.4.16). Catalysed by carbamoyl-phosphate synthase (ammonia): CPS1 (104466714).
  D-Gluconic acid => 6-Phospho-D-gluconate. ATP + D-Gluconic acid <=> ADP + 6-Phospho-D-gluconate (R01737, EC 2.7.1.12). Catalysed by gluconokinase: IDNK (104458125).
  Formaldehyde => Formate. S-Formylglutathione + H2O <=> Formate + Glutathione (R00527, EC 3.1.2.12). Catalysed by S-formylglutathione hydrolase: ESD (104463439).
  Formaldehyde => Formate. S-(Hydroxymethyl)glutathione + NAD+ <=> S-Formylglutathione + NADH + H+ (R06983, EC 1.1.1.284). Catalysed by S-(hydroxymethyl)glutathione dehydrogenase / alcohol dehydrogenase: 104461488.
  D-Glucono-1,5-lactone => D-Gluconic acid. D-Glucono-1,5-lactone + H2O <=> D-Gluconic acid (R01519, EC 3.1.1.17). Catalysed by gluconolactonase: 104459272, 104459664.

Modules complete in this genome
  Citrate cycle, second carbon oxidation, 2-oxoglutarate => oxaloacetate (M00011)
  Glycolysis, core module involving three-carbon compounds (M00002)
  Pentose phosphate pathway (Pentose phosphate cycle) (M00004)
  PRPP biosynthesis, ribose-5P => PRPP (M00005)
  Pentose phosphate pathway, oxidative phase, glucose-6P => ribulose-5P (M00006)
  Glycolysis (Embden-Meyerhof pathway), glucose => pyruvate (M00001)
  Pentose phosphate pathway, non-oxidative phase, fructose-6P => ribose-5P (M00007)
  Pyruvate oxidation, pyruvate => acetyl-CoA (M00307)
